One subsystem of 168 (SBRG/bigg_models), a genome-scale metabolic model of an organism or community that the file does not name: 12 reactions and 13 genes.

- D-Glucose 6-phosphate + NADP+ ⇌ 6-phospho-D-glucono-1,5-lactone + H+ + NADPH in the cytosol. Glucose 6-phosphate dehydrogenase (EC 1.1.1.363, 1.1.1.49), encoded by UTI89_C2055.
- H2O + 6-phospho-D-glucono-1,5-lactone → 6-Phospho-D-gluconate + H+ in the cytosol. 6-phosphogluconolactonase (EC 3.1.1.31), encoded by UTI89_C0765.
- 6-Phospho-D-gluconate → H2O + 2-Dehydro-3-deoxy-D-gluconate 6-phosphate in the cytosol. 6-phosphogluconate dehydratase (EC 4.2.1.12), encoded by UTI89_C2054.
- 2-Dehydro-3-deoxy-D-gluconate 6-phosphate → Pyruvate + Glyceraldehyde 3-phosphate in the cytosol. 2-dehydro-3-deoxy-phosphogluconate aldolase (EC 4.1.2.14, 4.1.2.55), encoded by UTI89_C2053.
- Glyceraldehyde 3-phosphate + Sedoheptulose 7-phosphate ⇌ D-Erythrose 4-phosphate + D-Fructose 6-phosphate in the cytosol. Transaldolase (EC 2.2.1.2), encoded by UTI89_C2788 or UTI89_C0009.
- Sedoheptulose 1,7-bisphosphate ⇌ Dihydroxyacetone phosphate + D-Erythrose 4-phosphate in the cytosol. Sedoheptulose 1,7-bisphosphate D-glyceraldehyde-3-phosphate-lyase (EC 4.1.2, 4.1.2.13), encoded by UTI89_C3308.
- D-Xylulose 5-phosphate + D-Erythrose 4-phosphate ⇌ D-Fructose 6-phosphate + Glyceraldehyde 3-phosphate in the cytosol. Transketolase (EC 2.2.1.1), encoded by UTI89_C2789 or UTI89_C2789.
- alpha-D-Ribose 5-phosphate + D-Xylulose 5-phosphate ⇌ Sedoheptulose 7-phosphate + Glyceraldehyde 3-phosphate in the cytosol. Transketolase (EC 2.2.1.1), encoded by UTI89_C2789 or UTI89_C2789.
- Sedoheptulose 7-phosphate + ATP → H+ + Sedoheptulose 1,7-bisphosphate + ADP in the cytosol. Phosphofructokinase (s7p) (EC 2.7.1, 2.7.1.11), encoded by UTI89_C4499.
- 6-Phospho-D-gluconate + NADP+ → D-Ribulose 5-phosphate + CO2 + NADPH in the cytosol. Phosphogluconate dehydrogenase (EC 1.1.1.351, 1.1.1.44), encoded by UTI89_C2302.
- D-Ribulose 5-phosphate ⇌ D-Xylulose 5-phosphate in the cytosol. Ribulose 5-phosphate 3-epimerase (EC 5.1.3.1), encoded by UTI89_C3884.
- alpha-D-Ribose 5-phosphate ⇌ D-Ribulose 5-phosphate in the cytosol. Ribose-5-phosphate isomerase (EC 5.3.1.6), encoded by UTI89_C3300 or UTI89_C4685.

Genes: UTI89_C2053, UTI89_C2054, UTI89_C3308, UTI89_C2055, UTI89_C2302, UTI89_C4499, UTI89_C0765, UTI89_C3884, UTI89_C3300, UTI89_C4685, UTI89_C2788, UTI89_C0009, UTI89_C2789

Subsystem: Pentose Phosphate Pathway